tRNA charging in Corynebacterium glutamicum ATCC 13032
Subsystem of iCW773_psilocybin (27410/group-assignment-2021-Group-13-Psilocybin-production-in-Corynebacterium-glutamicum), a genome-scale metabolic model of Corynebacterium glutamicum ATCC 13032. It holds 21 reactions and 79 genes.
The model file names no subsystems; reactions are grouped by the subsystem or pathway that their identifiers have in BiGG, VMH, KEGG or MetaCyc, so a group may be only a fragment of its pathway.

1. AlanyL_tRNA synthetase, EC 6.1.1.7
   L_Alanine + ATP + tRNA(Ala) → L AlanyL tRNA(Ala) + AMP + Diphosphate  (cytosol)
   Genes: cg1838 and (cgtRNA_3529 or cgtRNA_3530 or cgtRNA_3532 or cgtRNA_3580) Closed in the default model.

2. ArginyL_tRNA synthetase, EC 6.1.1.19
   L_Arginine + ATP + tRNA(Arg) → AMP + L ArginyL tRNA(Arg) + Diphosphate  (cytosol)
   Genes: cg1333 and (cgtRNA_3536 or cgtRNA_3537 or cgtRNA_3549 or cgtRNA_3552 or cgtRNA_3575) Closed in the default model.

3. AsparaginyL_tRNA synthetase, EC 6.1.1.22
   L_Asparagine + ATP + tRNA(Asn) → AMP + L AsparaginyL tRNA(Asn) + Diphosphate  (cytosol)
   Genes: cgtRNA_3571 or cgtRNA_3572 Closed in the default model.

4. AspartyL_tRNA synthetase, EC 6.1.1.12, 6.1.1.23
   L_Aspartate + ATP + tRNA(Asp) → AMP + L AspartyL tRNA(Asp) + Diphosphate  (cytosol)
   Genes: (cg1841 or cg3208 or cg1420) and (cgtRNA_3582 or cgtRNA_3583) Closed in the default model.

5. CysteinyL_tRNA synthetase, EC 6.1.1.15, 6.1.1.16
   ATP + L_Cysteine + tRNA(Cys) → AMP + L CysteinyL tRNA(Cys) + Diphosphate  (cytosol)
   Genes: (cg2924 or cg0443) and cgtRNA_3564 Closed in the default model.

6. GlutaminyL_tRNA synthetase, EC 6.1.1.18
   ATP + L_Glutamine + tRNA(Gln) → AMP + L GlutaminyL tRNA(Gln) + Diphosphate  (cytosol)
   Genes: (cg1404 or cg1420 or cg1203) and (cgtRNA_3550 or cgtRNA_3553 or cgtRNA_3555) Closed in the default model.

7. GlycyL_tRNA synthetase, EC 6.1.1.14
   ATP + Glycine + tRNA(Gly) → AMP + GlycyL_tRNA(Gly) + Diphosphate  (cytosol)
   Genes: cg2499 and (cgtRNA_3562 or cgtRNA_3565 or cgtRNA_3567 or cgtRNA_3574 or cgtRNA_3587) Closed in the default model.

8. HistidyL_tRNA synthetase, EC 6.1.1.21
   ATP + L_Histidine + tRNA(His) → AMP + L HistidyL tRNA(His) + Diphosphate  (cytosol)
   Genes: cg1885 and cgtRNA_3576 Closed in the default model.

9. IsoleucyL_tRNA synthetase, EC 6.1.1.5
   ATP + L_Isoleucine + tRNA(Ile) → AMP + L IsoleucyL tRNA(Ile) + Diphosphate  (cytosol)
   Genes: cg2359 and (cgtRNA_3528 or cgtRNA_2531) Closed in the default model.

10. LeucyL_tRNA synthetase, EC 6.1.1.4
   ATP + L_Leucine + tRNA(Leu) → AMP + L LeucyL tRNA(Leu) + Diphosphate  (cytosol)
   Genes: cg3346 and (cgtRNA_3533 or cgtRNA_3551 or cgtRNA_3558 or cgtRNA_3560 or cgtRNA_3561 or cgtRNA_3579) Closed in the default model.

11. LysyL_tRNA synthetase, EC 6.1.1.6
   ATP + L_Lysine + tRNA(Lys) → AMP + L_Lysine-tRNA (Lys) + Diphosphate  (cytosol)
   Genes: cg2974 and (cgtRNA_3577 or cgtRNA_3578 or cgtRNA_3585) Closed in the default model.

12. MethionyL_tRNA synthetase, EC 6.1.1.10
   ATP + L_Methionine + tRNA(Met) → AMP + L_MethionyL_tRNA (Met) + Diphosphate  (cytosol)
   Genes: cg1017 and (cgtRNA_3545 or cgtRNA_3547 or cgtRNA_3548 or cgtRNA_3570) Closed in the default model.

13. MethionyL_tRNA formyltransferase, EC 2.1.2.9
   10-Formyltetrahydrofolate + L_MethionyL_tRNA (Met) → N-FormylmethionyL_tRNA + H+ + 5,6,7,8-Tetrahydrofolate  (cytosol)
   Genes: cg1803 or cg1017 Closed in the default model.

14. PhenylalanyL_tRNA synthetase, EC 6.1.1.20
   ATP + L_Phenylalanine + tRNA(Phe) → AMP + L PhenylalanyL tRNA(Phe) + Diphosphate  (cytosol)
   Genes: cg1574 and cg1575 and cgtRNA_3581 Closed in the default model.

15. ProlyL_tRNA synthetase, EC 6.1.1.15
   ATP + L_Proline + tRNA(Pro) → AMP + Diphosphate + L ProlyL tRNA(Pro)  (cytosol)
   Genes: cg2185 and (cgtRNA_3540 or cgtRNA_3559 or cgtRNA_3573) Closed in the default model.

16. SeryL_tRNA synthetase, EC 6.1.1.11
   ATP + L_Serine + tRNA(Ser) → AMP + Diphosphate + L SeryL tRNA(Ser)  (cytosol)
   Genes: cg3201 and (cgtRNA_3534 or cgtRNA_3535 or cgtRNA_3538 or cgtRNA_3579) Closed in the default model.

17. SeryL_tRNA synthetase (selenocystein), EC 6.1.1.11
   ATP + L_Serine + tRNA(SeCys) → AMP + Diphosphate + L SeryL tRNA(Ser)  (cytosol)
   Genes: cg3201 Closed in the default model.

18. ThreonyL_tRNA synthetase, EC 6.1.1.3
   ATP + L_Threonine + tRNA(Thr) → AMP + Diphosphate + L ThreonyL tRNA(Thr)  (cytosol)
   Genes: cg1880 and (cgtRNA_3541 or cgtRNA_3543 or cgtRNA_3544 or cgtRNA_3586) Closed in the default model.

19. TryptophanyL_tRNA synthetase, EC 6.1.1.2
   ATP + tRNA(Trp) + L_Tryptophan → AMP + Diphosphate + L TryptophanyL tRNA(Trp)  (cytosol)
   Genes: cg0779 and cgtRNA_3546 Closed in the default model.

20. tyrosyL_tRNA synthetase, EC 6.1.1.1
   ATP + tRNA(Tyr) + L_Tyrosine → AMP + Diphosphate + L TyrosyL tRNA(Tyr)  (cytosol)
   Genes: cg1594 and cgtRNA_3542 Closed in the default model.

21. ValyL_tRNA synthetase, EC 6.1.1.9
   ATP + tRNA(Val) + L_Valine → AMP + Diphosphate + L ValyL tRNA(Val)  (cytosol)
   Genes: cg2609 and (cgtRNA_3563 or cgtRNA_3566 or cgtRNA_3568 or cgtRNA_3569) Closed in the default model.

Genes: cg1838, cgtRNA_3529, cgtRNA_3530, cgtRNA_3532, cgtRNA_3580, cg1333, cgtRNA_3536, cgtRNA_3537, cgtRNA_3549, cgtRNA_3552, cgtRNA_3575, cgtRNA_3571, cgtRNA_3572, cg1841, cg3208, cg1420, cgtRNA_3582, cgtRNA_3583, cg2924, cg0443, cgtRNA_3564, cg1803, cg1017, cg1404, cg1203, cgtRNA_3550, cgtRNA_3553, cgtRNA_3555, cg2499, cgtRNA_3562, cgtRNA_3565, cgtRNA_3567, cgtRNA_3574, cgtRNA_3587, cg1885, cgtRNA_3576, cg2359, cgtRNA_3528, cgtRNA_2531, cg3346, cgtRNA_3533, cgtRNA_3551, cgtRNA_3558, cgtRNA_3560, cgtRNA_3561, cgtRNA_3579, cg2974, cgtRNA_3577, cgtRNA_3578, cgtRNA_3585, cgtRNA_3545, cgtRNA_3547, cgtRNA_3548, cgtRNA_3570, cg1574, cg1575, cgtRNA_3581, cg2185, cgtRNA_3540, cgtRNA_3559, cgtRNA_3573, cg3201, cgtRNA_3534, cgtRNA_3535, cgtRNA_3538, cg1880, cgtRNA_3541, cgtRNA_3543, cgtRNA_3544, cgtRNA_3586, cg0779, cgtRNA_3546, cg1594, cgtRNA_3542, cg2609, cgtRNA_3563, cgtRNA_3566, cgtRNA_3568, cgtRNA_3569